Phosphatidylethanolamine Biosynthesis PE(22:1(13Z)/15:0) (SMP0131578, PW133246)

Organism: Mus musculus
Category: Metabolite Pathway / Metabolic
Propagated by homology from PW016538

Reactions among these elements
1. Ethanolamine + Adenosine triphosphate => O-Phosphoethanolamine + Adenosine diphosphate + Hydrogen Ion; enzyme: Choline/ethanolamine kinase (Chka)
2. Cytidine triphosphate + O-Phosphoethanolamine => Pyrophosphate + CDP-ethanolamine; enzyme: Ethanolamine-phosphate cytidylyltransferase (Pcyt2)
3. CDP-ethanolamine + DG(22:1(13Z)/15:0/0:0) => Cytidine monophosphate + PE(22:1(13Z)/15:0); enzyme: Choline/ethanolaminephosphotransferase
4. PC(22:1(13Z)/15:0) + L-Serine => Choline + PS(22:1(13Z)/15:0); enzyme: Phosphatidylserine synthase
5. PS(22:1(13Z)/15:0) => PE(22:1(13Z)/15:0) + Carbon dioxide; enzyme: Phosphatidylserine decarboxylase

Proteins
Ethanolamine-phosphate cytidylyltransferase (Pcyt2, Q922E4)

Metabolites
Adenosine diphosphate; Adenosine triphosphate; Carbon dioxide; CDP-ethanolamine; Choline; Cytidine monophosphate; Cytidine triphosphate; DG(22:1(13Z)/15:0/0:0); Ethanolamine; Hydrogen Ion; L-Serine; O-Phosphoethanolamine; PC(22:1(13Z)/15:0); PE(22:1(13Z)/15:0); Phosphatidylcholine; PS(22:1(13Z)/15:0); Pyrophosphate

Description
Phosphatidylethanolamines (PE) are a class of phospholipids that incorporate a phosphoric acid headgroup into a diacylglycerol backbone. They are the second most abundant phospholipid in eukaryotic cell membranes, and contrary to phosphatidylcholine, it is concentrated with phosphatidylserine in the cell membrane's inner leaflet. In Homo sapiens, there exist two phosphatidylethanolamine biosynthesis pathways. In the visualization, all enzymes that are dark green in colour are membrane-localized. The first pathway synthesizes phosphatidylethanolamine from ethanolamine via the Kennedy pathway. First, the cytosol-localized enzyme choline/ethanolamine kinase catalyzes the conversion of choline into phosphocholine. Second, choline-phosphate cytidylyltransferase, localized to the endoplasmic reticulum membrane, catalyzes the conversion of phosphocholine to CDP-choline. Last, choline/ethanolaminephosphotransferase catalyzes phosphatidylcholine biosynthesis from CDP-choline. It requires either magnesium or manganese ions as cofactors. Phosphatidylethanolamine is also synthesized from phosphatidylserine at the mitochondrial inner membrane by phosphatidylserine decarboxylase. Phosphatidylserine, itself, is synthesized using a base-exchange reaction with phosphatidylcholine. This reaction is catalyzed by phosphatidylserine synthase which is located in the endoplasmic reticulum membrane.

References
PMID 9714798, PMID 10706593, PMID 19468303, PMID 15489334, PMID 21183079, PMID 9516423, PMID 1614